Benzoate degradation in Anaerostipes caccae (metagenomic species pangenome msp_0200)
Subsystem of Gut microbiome atlas model msp_0200, a genome-scale metabolic model of Anaerostipes caccae (metagenomic species pangenome msp_0200). It holds 6 reactions.
The model file names no subsystems; reactions are grouped by the subsystem or pathway that their identifiers have in BiGG, VMH, KEGG or MetaCyc, so a group may be only a fragment of its pathway.

- NADPH + H+ + Acetoacetyl-CoA → NADP + (S)-3-Hydroxybutyryl-CoA in the cytosol. (S)-3-Hydroxybutanoyl-CoA:NADP+ oxidoreductase (EC 1.1.1.157), no gene assigned.
- H2O + 2-Hydroxymuconic semialdehyde → Formate + H+ + Oxopent-4-enoate in the cytosol. 2-hydroxymuconic semi-aldehyde (EC 3.7.1.9), no gene assigned.
- H+ + 4-Carboxymuconolactone ⇌ CO2 + 3-oxoadipate-enol-lactone in the cytosol. 4-Carboxymuconolactone carboxy-lyase (EC 4.1.1.44), no gene assigned.
- H2O + 3-oxoadipate-enol-lactone → H+ + 3-Oxoadipate in the cytosol. 4-Carboxymethylbut-3-en-4-olide enol-lactonohydrolase (EC 3.1.1.24), no gene assigned.
- NADH + H+ + 2-Oxocyclohexane-1-carbonyl-CoA → NAD + 2-Hydroxycyclohexane-1-carboxyl-CoA in the cytosol. rxn03864 (EC 1.1.1.-), no gene assigned.
- CoA + 3-Ketopimelyl-CoA → Acetyl-CoA + Glutaryl-CoA in the cytosol. dicarboxylate 3oxoacyl-coa thiolase (c7:0) (EC 2.3.1.-), no gene assigned.